Lactobacillus johnsonii strain UBA1153 (Tjmoutinho/Lactobacillus): superpathway of chorismate metabolism
Organism: Lactobacillus johnsonii
3 reactions and 1 gene.
The model file names no subsystems; reactions are grouped by the subsystem or pathway that their identifiers have in BiGG, VMH, KEGG or MetaCyc, so a group may be only a fragment of its pathway.

1. GTP 7,8-8,9-dihydrolase (rxn00299_c), EC 3.5.4.16
   H2O + GTP => Formate + H+ + 7,8-Dihydroneopterin 3'-triphosphate  (cytosol)
   Genes: 33959_._344_._peg_._1081

2. 1,4-dihydroxy-2-naphthoate octaprenyltransferase (rxn08333_c), EC 2.5.1.74
   1-4-Dihydroxy-2-naphthoate + Farnesylfarnesylgeraniol => CO2 + PPi + 2-Demethylmenaquinol 8  (cytosol)

3. S-adenosylmethione:2-demthylmenaquinole methyltransferase (menaquinone 8) (rxn08130_c), EC 2.1.1.163
   S-Adenosyl-L-methionine + 2-Demethylmenaquinol 8 => S-Adenosyl-homocysteine + H+ + Menaquinol 8  (cytosol)